Pathway: Monobactam biosynthesis - Wolbachia endosymbiont of Chrysomya megacephala
KEGG pathway wem00261
Organism: Wolbachia endosymbiont of Chrysomya megacephala (Prokaryotes > Bacteria > Alphaproteobacteria > Wolbachia)
The steps and any description are KEGG's general ones. This genome's genes are matched to them by orthology.
Class: Metabolism > Biosynthesis of other secondary metabolites

Monobactams are beta-lactam antibiotics containing a monocyclic beta-lactam nucleus, which is structurally different from penicillin and cephalosporin core structures with another fused ring. This diagram shows biosynthesis of nocardicin A, a naturally occurring monobactam, via the pentapeptide formed by condensation of L-4-hydroxyphenylglycine (L-pHPG), L-arginine and L-serine. Other naturally occurring monobactams are also shown but the biosynthetic pathway is not yet fully characterized. Sulfazecin and other 3-aminomonobactamic acid derivatives are derived from serine or threonine, and tabtoxinine-beta-lactam is a phytotoxin. Aztreonam, a synthetic monobactam originally isolated as SQ 26,180 from Chromobacterium violaceum, is the first clinically used monobactam.

## Reactions
- L-Aspartate => 4-Phospho-L-aspartate. ATP + L-Aspartate <=> ADP + 4-Phospho-L-aspartate (R00480, EC 2.7.2.4). Catalysed by aspartate kinase: CAI20_02330.
- Pyruvate + L-Aspartate 4-semialdehyde => (2S,4S)-4-Hydroxy-2,3,4,5-tetrahydrodipicolinate. L-Aspartate 4-semialdehyde + Pyruvate <=> (2S,4S)-4-Hydroxy-2,3,4,5-tetrahydrodipicolinate + H2O (R10147, EC 4.3.3.7). Catalysed by 4-hydroxy-tetrahydrodipicolinate synthase: CAI20_01465.
- (2S,4S)-4-Hydroxy-2,3,4,5-tetrahydrodipicolinate => 2,3,4,5-Tetrahydrodipicolinate. 2,3,4,5-Tetrahydrodipicolinate + NAD+ + H2O <=> (2S,4S)-4-Hydroxy-2,3,4,5-tetrahydrodipicolinate + NADH + H+ (R04198, EC 1.17.1.8). Catalysed by 4-hydroxy-tetrahydrodipicolinate reductase: CAI20_04630.
- (2S,4S)-4-Hydroxy-2,3,4,5-tetrahydrodipicolinate => 2,3,4,5-Tetrahydrodipicolinate. 2,3,4,5-Tetrahydrodipicolinate + NADP+ + H2O <=> (2S,4S)-4-Hydroxy-2,3,4,5-tetrahydrodipicolinate + NADPH + H+ (R04199, EC 1.17.1.8). Catalysed by 4-hydroxy-tetrahydrodipicolinate reductase: CAI20_04630.

## Other genes on the map
- CAI20_00995: aspartate-semialdehyde dehydrogenase [K00133; EC 1.2.1.11]
